KBase model GCF_000832605.1: Pyruvate metabolism
Organism: Bacillus mycoides
9 reactions and 16 genes.
The model file names no subsystems; reactions are grouped by the subsystem or pathway that their identifiers have in BiGG, VMH, KEGG or MetaCyc, so a group may be only a fragment of its pathway.

1. (S)-Lactate:ferricytochrome-c 2-oxidoreductase, EC 1.1.2.3
   2 Cytochrome c3+ + L-Lactate <=> Pyruvate + 2 H+ + 2 Cytochrome c2+  (cytosol)
   Genes: BG05_RS06935 and BG05_RS07575 and BG05_RS21915

2. ATP:pyruvate,water phosphotransferase, EC 2.7.9.2
   H2O + ATP + Pyruvate => Phosphate + AMP + Phosphoenolpyruvate + 3 H+  (cytosol)
   Genes: BG05_RS16285

3. Acetyl-CoA:formate C-acetyltransferase, EC 2.3.1.54
   Acetyl-CoA + Formate <=> CoA + Pyruvate  (cytosol)
   Genes: BG05_RS02010 or BG05_RS02005

4. (R)-S-Lactoylglutathione hydrolase, EC 3.1.2.6
   H2O + (R)-S-Lactoylglutathione => GSH + H+ + D-Lactate  (cytosol)
   Genes: BG05_RS11225

5. (R)-S-Lactoylglutathione methylglyoxal-lyase (isomerizing), EC 4.4.1.5
   (R)-S-Lactoylglutathione <=> GSH + 2-Oxopropanal  (cytosol)
   Genes: BG05_RS05980 and BG05_RS27035 and BG05_RS16760 and BG05_RS16200

6. acetyl-CoA:glyoxylate C-acetyltransferase (thioester-hydrolysing, carboxymethyl-forming), EC 2.3.3.9, 4.1.3.2
   H2O + Acetyl-CoA + Glyoxalate => CoA + H+ + L-Malate  (cytosol)
   Genes: BG05_RS25460

7. (S)-Malate:(acceptor) oxidoreductase, EC 1.1.5.4
   FAD + H+ + L-Malate <=> Oxaloacetate + FADH2  (cytosol)
   Genes: BG05_RS16950

8. (S)-malate:NAD+ oxidoreductase (decarboxylating), EC 1.1.1.38, 1.1.1.39
   NAD + L-Malate => NADH + CO2 + Pyruvate  (cytosol)
   Genes: BG05_RS22470

9. (S)-Malate:NADP+ oxidoreductase(oxaloacetate-decarboxylating), EC 1.1.1.40
   NADP + L-Malate => NADPH + CO2 + Pyruvate  (cytosol)
   Genes: BG05_RS09000 and BG05_RS28265

Genes: BG05_RS16950, BG05_RS16285, BG05_RS06935, BG05_RS07575, BG05_RS21915, BG05_RS22470, BG05_RS09000, BG05_RS28265, BG05_RS11225, BG05_RS02010, BG05_RS02005, BG05_RS25460, BG05_RS05980, BG05_RS27035, BG05_RS16760, BG05_RS16200